# Cardiolipin Biosynthesis CL(16:1(9Z)/16:1(9Z)/18:1(9Z)/18:2(9Z,12Z)) (SMP0068997, PW070010)

Organism: Mus musculus
Category: Metabolite Pathway / Metabolic
Propagated by homology from SMP0027548

## Reactions and transport
1. NADH + Dihydroxyacetone phosphate + Hydrogen Ion => NAD + Glycerol 3-phosphate; enzyme: Glycerol-3-phosphate dehydrogenase [NAD(+)], cytoplasmic (Gpd1)
2. Palmitoleyl-CoA + Glycerol 3-phosphate => Coenzyme A + LPA(16:1(9Z)/0:0); enzyme: Glycerol-3-phosphate acyltransferase 1, mitochondrial (Gpam)
3. LPA(16:1(9Z)/0:0) + Palmitoleyl-CoA => Coenzyme A + PA(16:1(9Z)/16:1(9Z)); enzyme: 1-acyl-sn-glycerol-3-phosphate acyltransferase epsilon (Agpat5)
4. Transport: PA(16:1(9Z)/16:1(9Z)) [Mitochondrial Outer Membrane] => PA(16:1(9Z)/16:1(9Z)) [Mitochondrial Inner Membrane]
5. Cytidine triphosphate + PA(16:1(9Z)/16:1(9Z)) => CDP-DG(16:1(9Z)/16:1(9Z)) + Pyrophosphate; enzyme: Phosphatidate cytidylyltransferase 2 (Cds2); EC 2.7.7.41
6. CDP-DG(16:1(9Z)/16:1(9Z)) + Glycerol 3-phosphate => Cytidine monophosphate + PGP(16:1(9Z)/16:1(9Z)); enzyme: CDP-diacylglycerol--glycerol-3-phosphate 3-phosphatidyltransferase, mitochondrial (Pgs1); EC 2.7.8.5
7. PGP(16:1(9Z)/16:1(9Z)) + Water => PG(16:1(9Z)/16:1(9Z)) + Phosphate; enzyme: Phosphatidylglycerophosphatase and protein-tyrosine phosphatase 1 (Ptpmt1)
8. CDP-DG(18:1(9Z)/18:2(9Z,12Z)) + PG(16:1(9Z)/16:1(9Z)) => Cytidine monophosphate + CL(16:1(9Z)/16:1(9Z)/18:1(9Z)/18:2(9Z,12Z)); enzyme: Cardiolipin synthase (CMP-forming) (Crls1)

## Linked pathways
Glycolysis via Dihydroxyacetone phosphate

## Proteins
Glycerol-3-phosphate acyltransferase 1, mitochondrial (Gpam, Q61586); Phosphatidylglycerophosphatase and protein-tyrosine phosphatase 1 (Ptpmt1, Q66GT5); CDP-diacylglycerol--glycerol-3-phosphate 3-phosphatidyltransferase, mitochondrial (Pgs1, Q8BHF7); Phosphatidate cytidylyltransferase 2 (Cds2, Q99L43); 1-acyl-sn-glycerol-3-phosphate acyltransferase epsilon (Agpat5, Q9D1E8); Cardiolipin synthase (CMP-forming) (Crls1, Q80ZM8); Glycerol-3-phosphate dehydrogenase [NAD(+)], cytoplasmic (Gpd1, P13707)

## Metabolites
CDP-DG(16:1(9Z)/16:1(9Z)); CDP-DG(18:1(9Z)/18:2(9Z,12Z)); CL(16:1(9Z)/16:1(9Z)/18:1(9Z)/18:2(9Z,12Z)); Coenzyme A; Cytidine monophosphate; Cytidine triphosphate; Dihydroxyacetone phosphate; Glycerol 3-phosphate; Hydrogen Ion; LPA(16:1(9Z)/0:0); NAD; NADH; PA(16:1(9Z)/16:1(9Z)); PG(16:1(9Z)/16:1(9Z)); PGP(16:1(9Z)/16:1(9Z)); Palmitoleyl-CoA; Phosphate; Pyrophosphate; Water

## Description
Cardiolipin (CL) is an important component of the inner mitochondrial membrane where it constitutes about 20% of the total lipid composition. It is essential for the optimal function of numerous enzymes that are involved in mitochondrial energy metabolism (Wikipedia). Cardiolipin biosynthesis occurs mainly in the mitochondria, but there also exists an alternative synthesis route for CDP-diacylglycerol that takes place in the endoplasmic reticulum. This second route may supplement this pathway. All membrane-localized enzymes are coloured dark green in the image. First, dihydroxyacetone phosphate (or glycerone phosphate) from glycolysis is used by the cytosolic enzyme glycerol-3-phosphate dehydrogenase [NAD(+)] to synthesize sn-glycerol 3-phosphate. Second, the mitochondrial outer membrane enzyme glycerol-3-phosphate acyltransferase esterifies an acyl-group to the sn-1 position of sn-glycerol 3-phosphate to form 1-acyl-sn-glycerol 3-phosphate (lysophosphatidic acid or LPA). Third, the enzyme 1-acyl-sn-glycerol-3-phosphate acyltransferase converts LPA into phosphatidic acid (PA or 1,2-diacyl-sn-glycerol 3-phosphate) by esterifying an acyl-group to the sn-2 position of the glycerol backbone. PA is then transferred to the inner mitochondrial membrane to continue cardiolipin synthesis. Fourth, magnesium-dependent phosphatidate cytidylyltransferase catalyzes the conversion of PA into CDP-diacylglycerol. Fifth, CDP-diacylglycerol--glycerol-3-phosphate 3-phosphatidyltransferase synthesizes phosphatidylglycerophosphate (PGP). Sixth, phosphatidylglycerophosphatase and protein-tyrosine phosphatase dephosphorylates PGP to form phosphatidylglycerol (PG). Last, cardiolipin synthase catalyzes the synthesis of cardiolipin by transferring a phosphatidyl group from a second CDP-diacylglycerol to PG. It requires a divalent metal cation cofactor.

## References
PMID 22409430